A KEGG organism pathway
Organism: Neisseria meningitidis Z2491 (serogroup A) (Prokaryotes > Bacteria > Betaproteobacteria > Neisseria)
The steps and any description are KEGG's general ones. This genome's genes are matched to them by orthology.

Reaction sequence 1
1. Acetyl-CoA + Oxaloacetate <=> Citrate. Citrate + CoA <=> Acetyl-CoA + H2O + Oxaloacetate (R00351, EC 2.3.3.1, 2.3.3.5). Catalysed by citrate synthase: NMA1148; 2-methylcitrate synthase: NMA2054.
2. Citrate <=> Isocitrate. Citrate <=> cis-Aconitate + H2O (R01325, EC 4.2.1.3). Catalysed by aconitate hydratase 2 / 2-methylisocitrate dehydratase: NMA1761. Then: Isocitrate <=> cis-Aconitate + H2O (R01900, EC 4.2.1.3). Catalysed by aconitate hydratase 2 / 2-methylisocitrate dehydratase: NMA1761. Alternatively: Citrate <=> Isocitrate (R01324, EC 4.2.1.3). Catalysed by aconitate hydratase 2 / 2-methylisocitrate dehydratase: NMA1761.
3. Isocitrate => 2-Oxoglutarate. Isocitrate + NADP+ <=> Oxalosuccinate + NADPH + H+ (R01899, EC 1.1.1.42). Catalysed by isocitrate dehydrogenase: NMA1116. Then: Oxalosuccinate <=> 2-Oxoglutarate + CO2 (R00268, EC 1.1.1.42). Catalysed by isocitrate dehydrogenase: NMA1116. Alternatively: Isocitrate + NADP+ <=> 2-Oxoglutarate + CO2 + NADPH + H+ (R00267, EC 1.1.1.42). Catalysed by isocitrate dehydrogenase: NMA1116.
4. 2-Oxoglutarate + Enzyme N6-(lipoyl)lysine => [Dihydrolipoyllysine-residue succinyltransferase] S-succinyldihydrolipoyllysine. 2-Oxoglutarate + Thiamin diphosphate <=> 3-Carboxy-1-hydroxypropyl-ThPP + CO2 (R00621, EC 1.2.4.2). Catalysed by 2-oxoglutarate dehydrogenase E1 component: NMA1149. Then: 3-Carboxy-1-hydroxypropyl-ThPP + Enzyme N6-(lipoyl)lysine <=> [Dihydrolipoyllysine-residue succinyltransferase] S-succinyldihydrolipoyllysine + Thiamin diphosphate (R03316, EC 1.2.4.2). Catalysed by 2-oxoglutarate dehydrogenase E1 component: NMA1149. Alternatively: 2-Oxoglutarate + Enzyme N6-(lipoyl)lysine <=> [Dihydrolipoyllysine-residue succinyltransferase] S-succinyldihydrolipoyllysine + CO2 (R01700, EC 1.2.4.2). Catalysed by 2-oxoglutarate dehydrogenase E1 component: NMA1149.
5. [Dihydrolipoyllysine-residue succinyltransferase] S-succinyldihydrolipoyllysine <=> Succinyl-CoA + Enzyme N6-(dihydrolipoyl)lysine. Succinyl-CoA + Enzyme N6-(dihydrolipoyl)lysine <=> CoA + [Dihydrolipoyllysine-residue succinyltransferase] S-succinyldihydrolipoyllysine (R02570, EC 2.3.1.61). Catalysed by 2-oxoglutarate dehydrogenase E2 component (dihydrolipoamide succinyltransferase): NMA1150.
6. Enzyme N6-(dihydrolipoyl)lysine <=> Enzyme N6-(lipoyl)lysine. Enzyme N6-(dihydrolipoyl)lysine + NAD+ <=> Enzyme N6-(lipoyl)lysine + NADH + H+ (R07618, EC 1.8.1.4). Catalysed by dihydrolipoyl dehydrogenase: NMA1142, NMA1151, NMA1556.
7. Succinyl-CoA <=> Succinate. ATP + Succinate + CoA <=> ADP + Orthophosphate + Succinyl-CoA (R00405, EC 6.2.1.5). Catalysed by succinyl-CoA synthetase alpha subunit: NMA1154; succinyl-CoA synthetase beta subunit: NMA1153.
8. Succinate <=> Fumarate. Quinone + Succinate <=> Hydroquinone + Fumarate (R02164, EC 1.3.5.1). Catalysed by succinate dehydrogenase flavoprotein subunit: NMA1145; succinate dehydrogenase iron-sulfur subunit: NMA1146; succinate dehydrogenase cytochrome b subunit: NMA1143; succinate dehydrogenase membrane anchor subunit: NMA1144.
9. Fumarate <=> (S)-Malate. (S)-Malate <=> Fumarate + H2O (R01082, EC 4.2.1.2). Catalysed by fumarate hydratase, class I: NMA1812; fumarate hydratase, class II: NMA1670.
10. (S)-Malate => Oxaloacetate. (S)-Malate + Quinone <=> Oxaloacetate + Hydroquinone (R00361, EC 1.1.5.4). Catalysed by malate dehydrogenase (quinone): NMA0333.

Reaction sequence 2
1. Pyruvate + Thiamin diphosphate => 2-(alpha-Hydroxyethyl)thiamine diphosphate. Pyruvate + Thiamin diphosphate <=> 2-(alpha-Hydroxyethyl)thiamine diphosphate + CO2 (R00014, EC 1.2.4.1). Catalysed by pyruvate dehydrogenase E1 component: NMA1554.
2. 2-(alpha-Hydroxyethyl)thiamine diphosphate + Enzyme N6-(lipoyl)lysine <=> [Dihydrolipoyllysine-residue acetyltransferase] S-acetyldihydrolipoyllysine + Thiamin diphosphate (R03270, EC 1.2.4.1). Catalysed by pyruvate dehydrogenase E1 component: NMA1554.
3. [Dihydrolipoyllysine-residue acetyltransferase] S-acetyldihydrolipoyllysine <=> Acetyl-CoA + Enzyme N6-(dihydrolipoyl)lysine. Acetyl-CoA + Enzyme N6-(dihydrolipoyl)lysine <=> CoA + [Dihydrolipoyllysine-residue acetyltransferase] S-acetyldihydrolipoyllysine (R02569, EC 2.3.1.12). Catalysed by pyruvate dehydrogenase E2 component (dihydrolipoyllysine-residue acetyltransferase): NMA1555.
- Alternative to steps 1-3: Pyruvate => Acetyl-CoA. Pyruvate + CoA + NAD+ <=> Acetyl-CoA + CO2 + NADH + H+ (R00209, EC 1.2.1.104). Catalysed by pyruvate dehydrogenase E1 component: NMA1554; dihydrolipoyl dehydrogenase: NMA1142, NMA1151, NMA1556; pyruvate dehydrogenase E2 component (dihydrolipoyllysine-residue acetyltransferase): NMA1555.
4. Enzyme N6-(dihydrolipoyl)lysine <=> Enzyme N6-(lipoyl)lysine. Reaction R07618 (NMA1142, NMA1151, NMA1556), as in step 6 of reaction sequence 1.

This pathway is Citrate cycle (TCA cycle) - Neisseria meningitidis Z2491 (serogroup A).
KEGG pathway nma00020
Class: Metabolism > Carbohydrate metabolism

Modules complete in this genome
- Citrate cycle, first carbon oxidation, oxaloacetate => 2-oxoglutarate (M00010)
- Citrate cycle, second carbon oxidation, 2-oxoglutarate => oxaloacetate (M00011)
- Citrate cycle (TCA cycle, Krebs cycle) (M00009)
- Pyruvate oxidation, pyruvate => acetyl-CoA (M00307)
- Methylcitrate cycle (M00982)
